A KEGG organism pathway
Organism: Desulfitobacterium metallireducens (Prokaryotes > Bacteria > Clostridia > Desulfitobacterium)
The steps and any description are KEGG's general ones. This genome's genes are matched to them by orthology.

Reaction sequence 1:
Step 1: Pyruvate => (S)-2-Acetolactate. (S)-2-Acetolactate + CO2 <=> 2 Pyruvate (R00226, EC 2.2.1.6). Catalysed by acetolactate synthase I/II/III large subunit: DESME_05725, DESME_10845; acetolactate synthase I/III small subunit: DESME_05730, DESME_10840.
Step 2: (S)-2-Acetolactate <=> 3-Hydroxy-3-methyl-2-oxobutanoic acid (R05071, EC 1.1.1.86). Catalysed by ketol-acid reductoisomerase: DESME_05735.
Step 3: 3-Hydroxy-3-methyl-2-oxobutanoic acid => (R)-2,3-Dihydroxy-3-methylbutanoate. (R)-2,3-Dihydroxy-3-methylbutanoate + NADP+ <=> 3-Hydroxy-3-methyl-2-oxobutanoic acid + NADPH + H+ (R04440, EC 1.1.1.86). Catalysed by ketol-acid reductoisomerase: DESME_05735.
  Alternative to steps 2-3: (S)-2-Acetolactate => (R)-2,3-Dihydroxy-3-methylbutanoate. (R)-2,3-Dihydroxy-3-methylbutanoate + NADP+ <=> (S)-2-Acetolactate + NADPH + H+ (R04439, EC 1.1.1.86). Catalysed by ketol-acid reductoisomerase: DESME_05735.
Step 4: (R)-2,3-Dihydroxy-3-methylbutanoate => 3-Methyl-2-oxobutanoic acid. (R)-2,3-Dihydroxy-3-methylbutanoate <=> 3-Methyl-2-oxobutanoic acid + H2O (R04441, EC 4.2.1.9). Catalysed by dihydroxy-acid dehydratase: DESME_05720.
Step 5: 3-Methyl-2-oxobutanoic acid <=> L-Valine. L-Valine + 2-Oxoglutarate <=> 3-Methyl-2-oxobutanoic acid + L-Glutamate (R01214, EC 2.6.1.42). Catalysed by branched-chain amino acid aminotransferase: DESME_04195.
Step 6: New starting compound: 2-Oxobutanoate => (S)-2-Aceto-2-hydroxybutanoate. Pyruvate + 2-Oxobutanoate <=> (S)-2-Aceto-2-hydroxybutanoate + CO2 (R08648, EC 2.2.1.6). Catalysed by acetolactate synthase I/II/III large subunit: DESME_05725, DESME_10845; acetolactate synthase I/III small subunit: DESME_05730, DESME_10840.
Step 7: (S)-2-Aceto-2-hydroxybutanoate <=> (R)-3-Hydroxy-3-methyl-2-oxopentanoate (R05069, EC 1.1.1.86). Catalysed by ketol-acid reductoisomerase: DESME_05735.
Step 8: (R)-3-Hydroxy-3-methyl-2-oxopentanoate => (R)-2,3-Dihydroxy-3-methylpentanoate. (R)-2,3-Dihydroxy-3-methylpentanoate + NADP+ <=> (R)-3-Hydroxy-3-methyl-2-oxopentanoate + NADPH + H+ (R05068, EC 1.1.1.86). Catalysed by ketol-acid reductoisomerase: DESME_05735.
Step 9: (R)-2,3-Dihydroxy-3-methylpentanoate => (S)-3-Methyl-2-oxopentanoic acid. (R)-2,3-Dihydroxy-3-methylpentanoate <=> (S)-3-Methyl-2-oxopentanoic acid + H2O (R05070, EC 4.2.1.9). Catalysed by dihydroxy-acid dehydratase: DESME_05720.
Step 10: (S)-3-Methyl-2-oxopentanoic acid <=> L-Isoleucine. L-Isoleucine + 2-Oxoglutarate <=> (S)-3-Methyl-2-oxopentanoic acid + L-Glutamate (R02199, EC 2.6.1.42). Catalysed by branched-chain amino acid aminotransferase: DESME_04195.

Reaction sequence 2:
Step 1: Oxaloacetate + Acetyl-CoA => Citrate. Citrate + CoA <=> Acetyl-CoA + H2O + Oxaloacetate (R00351, EC 2.3.3.1, 2.3.3.5). Catalysed by citrate synthase: DESME_08325.
Step 2: Citrate => Isocitrate. Citrate <=> cis-Aconitate + H2O (R01325, EC 4.2.1.3). Catalysed by aconitate hydratase: DESME_02895. Then: Isocitrate <=> cis-Aconitate + H2O (R01900, EC 4.2.1.3). Catalysed by aconitate hydratase: DESME_02895. Alternatively: Citrate <=> Isocitrate (R01324, EC 4.2.1.3). Catalysed by aconitate hydratase: DESME_02895.
Step 3: Isocitrate => 2-Oxoglutarate. Isocitrate + NADP+ <=> Oxalosuccinate + NADPH + H+ (R01899, EC 1.1.1.42). Catalysed by isocitrate dehydrogenase: DESME_04990. Then: Oxalosuccinate <=> 2-Oxoglutarate + CO2 (R00268, EC 1.1.1.42). Catalysed by isocitrate dehydrogenase: DESME_04990. Alternatively: Isocitrate + NADP+ <=> 2-Oxoglutarate + CO2 + NADPH + H+ (R00267, EC 1.1.1.42). Catalysed by isocitrate dehydrogenase: DESME_04990.

Reaction sequence 3:
Step 1: L-Glutamate => N-Acetyl-L-glutamate. Acetyl-CoA + L-Glutamate <=> CoA + N-Acetyl-L-glutamate (R00259, EC 2.3.1.1). Catalysed by amino-acid N-acetyltransferase: DESME_06050; glutamate N-acetyltransferase / amino-acid N-acetyltransferase: DESME_01755.
Step 2: N-Acetyl-L-glutamate => N-Acetyl-L-glutamate 5-phosphate. ATP + N-Acetyl-L-glutamate <=> ADP + N-Acetyl-L-glutamate 5-phosphate (R02649, EC 2.7.2.8). Catalysed by acetylglutamate kinase: DESME_01765.
Step 3: N-Acetyl-L-glutamate 5-phosphate => N-Acetyl-L-glutamate 5-semialdehyde. N-Acetyl-L-glutamate 5-semialdehyde + Orthophosphate + NADP+ <=> N-Acetyl-L-glutamate 5-phosphate + NADPH + H+ (R03443, EC 1.2.1.38). Catalysed by N-acetyl-gamma-glutamyl-phosphate reductase: argC (DESME_01750).
Step 4: N-Acetyl-L-glutamate 5-semialdehyde => N-Acetylornithine. N-Acetylornithine + 2-Oxoglutarate <=> N-Acetyl-L-glutamate 5-semialdehyde + L-Glutamate (R02283, EC 2.6.1.11). Catalysed by acetylornithine/N-succinyldiaminopimelate aminotransferase: DESME_01770.
Step 5: N-Acetylornithine => L-Ornithine. N-Acetylornithine + L-Glutamate <=> L-Ornithine + N-Acetyl-L-glutamate (R02282, EC 2.3.1.35). Catalysed by glutamate N-acetyltransferase / amino-acid N-acetyltransferase: DESME_01755.

Reaction sequence 4:
Step 1: 3-Methyl-2-oxobutanoic acid + Acetyl-CoA => alpha-Isopropylmalate. alpha-Isopropylmalate + CoA <=> Acetyl-CoA + 3-Methyl-2-oxobutanoic acid + H2O (R01213, EC 2.3.3.13). Catalysed by 2-isopropylmalate synthase: DESME_05740.
Step 2: alpha-Isopropylmalate => (2R,3S)-3-Isopropylmalate. alpha-Isopropylmalate <=> 2-Isopropylmaleate + H2O (R03968, EC 4.2.1.33). Catalysed by 3-isopropylmalate/(R)-2-methylmalate dehydratase large subunit: DESME_05745, DESME_08110; 3-isopropylmalate/(R)-2-methylmalate dehydratase small subunit: leuD (DESME_05750). Then: (2R,3S)-3-Isopropylmalate <=> 2-Isopropylmaleate + H2O (R04001, EC 4.2.1.33). Catalysed by 3-isopropylmalate/(R)-2-methylmalate dehydratase large subunit: DESME_05745, DESME_08110; 3-isopropylmalate/(R)-2-methylmalate dehydratase small subunit: leuD.
Step 3: (2R,3S)-3-Isopropylmalate => 4-Methyl-2-oxopentanoate. (2R,3S)-3-Isopropylmalate + NAD+ <=> (2S)-2-Isopropyl-3-oxosuccinate + NADH + H+ (R04426, EC 1.1.1.85). Catalysed by 3-isopropylmalate dehydrogenase: DESME_05755. Then: 4-Methyl-2-oxopentanoate + CO2 <=> (2S)-2-Isopropyl-3-oxosuccinate (R01652). Non-enzymatic.

Reaction sequence 5 (genes listed for only part of it):
Step 1: Pyruvate + Thiamin diphosphate => 2-(alpha-Hydroxyethyl)thiamine diphosphate. Pyruvate + Thiamin diphosphate <=> 2-(alpha-Hydroxyethyl)thiamine diphosphate + CO2 (R00014, EC 2.2.1.6). Catalysed by acetolactate synthase I/II/III large subunit: DESME_05725, DESME_10845; acetolactate synthase I/III small subunit: DESME_05730, DESME_10840.
Step 2: 2-(alpha-Hydroxyethyl)thiamine diphosphate + Enzyme N6-(lipoyl)lysine => [Dihydrolipoyllysine-residue acetyltransferase] S-acetyldihydrolipoyllysine + Thiamin diphosphate. Reaction R03270. No gene is listed for this step.
Step 3: [Dihydrolipoyllysine-residue acetyltransferase] S-acetyldihydrolipoyllysine => Acetyl-CoA + Enzyme N6-(dihydrolipoyl)lysine. Reaction R02569. No gene is listed for this step.
  Alternative to steps 1-3: Pyruvate => Acetyl-CoA. Pyruvate + CoA + NAD+ <=> Acetyl-CoA + CO2 + NADH + H+ (R00209, EC 1.2.1.104). Catalysed by dihydrolipoyl dehydrogenase: DESME_12430. Alternatively: 2 Reduced ferredoxin + Acetyl-CoA + CO2 + 2 H+ <=> 2 Oxidized ferredoxin + Pyruvate + CoA (R01196, EC 1.2.7.1, 1.2.7.11). Catalysed by pyruvate ferredoxin oxidoreductase alpha subunit: DESME_08130; pyruvate ferredoxin oxidoreductase beta subunit: DESME_08125; pyruvate ferredoxin oxidoreductase delta subunit: DESME_08135; pyruvate ferredoxin oxidoreductase gamma subunit: DESME_08120; 2-oxoglutarate/2-oxoacid ferredoxin oxidoreductase subunit alpha: DESME_10210; 2-oxoglutarate/2-oxoacid ferredoxin oxidoreductase subunit beta: DESME_10205; pyruvate-ferredoxin/flavodoxin oxidoreductase: DESME_00120, DESME_13670. Alternatively: Pyruvate + CoA + Oxidized flavodoxin <=> Acetyl-CoA + CO2 + Reduced flavodoxin (R10866, EC 1.2.8.1). Catalysed by pyruvate-ferredoxin/flavodoxin oxidoreductase: DESME_00120, DESME_13670.
Step 4: Enzyme N6-(dihydrolipoyl)lysine => Enzyme N6-(lipoyl)lysine. Enzyme N6-(dihydrolipoyl)lysine + NAD+ <=> Enzyme N6-(lipoyl)lysine + NADH + H+ (R07618, EC 1.8.1.4). Catalysed by dihydrolipoyl dehydrogenase: DESME_12430.

Reaction sequence 6 (genes listed for only part of it):
Step 1: Pyruvate => (R)-2-Methylmalate. Reaction R07399. No gene is listed for this step.
Step 2: (R)-2-Methylmalate => 2-Methylmaleate. (R)-2-Methylmalate <=> 2-Methylmaleate + H2O (R03896, EC 4.2.1.35). Catalysed by 3-isopropylmalate/(R)-2-methylmalate dehydratase large subunit: DESME_05745, DESME_08110; 3-isopropylmalate/(R)-2-methylmalate dehydratase small subunit: leuD.
Step 3: 2-Methylmaleate => D-erythro-3-Methylmalate. 2-Methylmaleate + H2O <=> D-erythro-3-Methylmalate (R03898, EC 4.2.1.35). Catalysed by 3-isopropylmalate/(R)-2-methylmalate dehydratase large subunit: DESME_05745, DESME_08110; 3-isopropylmalate/(R)-2-methylmalate dehydratase small subunit: leuD.
Step 4: D-erythro-3-Methylmalate => 2-Oxobutanoate. 2-Oxobutanoate + CO2 + NADH + H+ <=> D-erythro-3-Methylmalate + NAD+ (R00994, EC 1.1.1.85). Catalysed by 3-isopropylmalate dehydrogenase: DESME_05755.

Further reactions:
  L-Aspartate => 4-Phospho-L-aspartate. ATP + L-Aspartate <=> ADP + 4-Phospho-L-aspartate (R00480, EC 2.7.2.4). Catalysed by aspartate kinase: DESME_08455, DESME_11185.
  4-Phospho-L-aspartate => L-Aspartate 4-semialdehyde. L-Aspartate 4-semialdehyde + Orthophosphate + NADP+ <=> 4-Phospho-L-aspartate + NADPH + H+ (R02291, EC 1.2.1.11). Catalysed by aspartate-semialdehyde dehydrogenase: DESME_11190.
  Links 2-Oxoglutarate + L-Phenylalanine and L-Glutamate + Phenylpyruvate. L-Phenylalanine + 2-Oxoglutarate <=> Phenylpyruvate + L-Glutamate (R00694, EC 2.6.1.1). Catalysed by aspartate aminotransferase: DESME_05035.
  Links 2-Oxoglutarate + L-Tyrosine and L-Glutamate + 3-(4-Hydroxyphenyl)pyruvate. L-Tyrosine + 2-Oxoglutarate <=> 3-(4-Hydroxyphenyl)pyruvate + L-Glutamate (R00734, EC 2.6.1.1). Catalysed by aspartate aminotransferase: DESME_05035.
  2-Oxoglutarate => Succinyl-CoA. 2 Reduced ferredoxin + Succinyl-CoA + CO2 + 2 H+ <=> 2 Oxidized ferredoxin + 2-Oxoglutarate + CoA (R01197, EC 1.2.7.11, 1.2.7.3). Catalysed by 2-oxoglutarate/2-oxoacid ferredoxin oxidoreductase subunit alpha: DESME_10210; 2-oxoglutarate/2-oxoacid ferredoxin oxidoreductase subunit beta: DESME_10205; 2-oxoglutarate ferredoxin oxidoreductase subunit delta: DESME_10215; 2-oxoglutarate ferredoxin oxidoreductase subunit gamma: DESME_10200.
  2-Oxoglutarate => Succinyl-CoA. 2-Oxoglutarate + CoA + NAD+ <=> Succinyl-CoA + CO2 + NADH + H+ (R08549, EC 1.2.1.105). Catalysed by dihydrolipoyl dehydrogenase: DESME_12430.
  2-Oxoadipate => Glutaryl-CoA. 2-Oxoadipate + CoA + NAD+ <=> Glutaryl-CoA + CO2 + NADH + H+ (R01933, EC 1.2.1.-). Catalysed by dihydrolipoyl dehydrogenase: DESME_12430.
  3-Methyl-2-oxobutanoic acid => 2-Methylpropanoyl-CoA. 3-Methyl-2-oxobutanoic acid + CoA + NAD+ <=> 2-Methylpropanoyl-CoA + CO2 + NADH + H+ (R01210, EC 1.2.1.25). Catalysed by dihydrolipoyl dehydrogenase: DESME_12430.
  2-Oxobutanoate => Propanoyl-CoA. 2 Oxidized ferredoxin + 2-Oxobutanoate + CoA <=> 2 Reduced ferredoxin + Propanoyl-CoA + CO2 + 2 H+ (R01199, EC 1.2.7.1). Catalysed by pyruvate ferredoxin oxidoreductase alpha subunit: DESME_08130; pyruvate ferredoxin oxidoreductase beta subunit: DESME_08125; pyruvate ferredoxin oxidoreductase delta subunit: DESME_08135; pyruvate ferredoxin oxidoreductase gamma subunit: DESME_08120.
  2-Oxobutanoate <=> (S)-2-Aminobutanoate. (S)-2-Aminobutanoate + 2-Oxoglutarate <=> 2-Oxobutanoate + L-Glutamate (R10991, EC 2.6.1.42). Catalysed by branched-chain amino acid aminotransferase: DESME_04195.
  (S)-3-Methyl-2-oxopentanoic acid => (S)-2-Methylbutanoyl-CoA. (S)-3-Methyl-2-oxopentanoic acid + CoA + NAD+ <=> (S)-2-Methylbutanoyl-CoA + CO2 + NADH + H+ (R03171, EC 1.2.1.25). Catalysed by dihydrolipoyl dehydrogenase: DESME_12430.
  Oxaloacetate <=> L-Aspartate. L-Aspartate + 2-Oxoglutarate <=> Oxaloacetate + L-Glutamate (R00355, EC 2.6.1.1). Catalysed by aspartate aminotransferase: DESME_05035.
  alpha-Isopropylmalate => (2R,3S)-3-Isopropylmalate. (2R,3S)-3-Isopropylmalate <=> alpha-Isopropylmalate (R10170, EC 4.2.1.33). Catalysed by 3-isopropylmalate/(R)-2-methylmalate dehydratase large subunit: DESME_05745, DESME_08110; 3-isopropylmalate/(R)-2-methylmalate dehydratase small subunit: leuD.
  (2R,3S)-3-Isopropylmalate => 4-Methyl-2-oxopentanoate. (2R,3S)-3-Isopropylmalate + NAD+ <=> 4-Methyl-2-oxopentanoate + CO2 + NADH + H+ (R10052, EC 1.1.1.85). Catalysed by 3-isopropylmalate dehydrogenase: DESME_05755.
  4-Methyl-2-oxopentanoate <=> L-Leucine. L-Leucine + 2-Oxoglutarate <=> 4-Methyl-2-oxopentanoate + L-Glutamate (R01090, EC 2.6.1.42). Catalysed by branched-chain amino acid aminotransferase: DESME_04195.
  4-Methyl-2-oxopentanoate => 3-Methylbutanoyl-CoA. 4-Methyl-2-oxopentanoate + CoA + NAD+ <=> 3-Methylbutanoyl-CoA + CO2 + NADH + H+ (R01651, EC 1.2.1.25). Catalysed by dihydrolipoyl dehydrogenase: DESME_12430.
  L-Alanine <=> Pyruvate. L-Alanine + Glyoxylate <=> Pyruvate + Glycine (R00369, EC 2.6.1.44). Catalysed by alanine-glyoxylate transaminase / serine-glyoxylate transaminase / serine-pyruvate transaminase: DESME_15630.
  2-(2'-Methylthio)ethylmalic acid <=> 3-(2'-Methylthio)ethylmalic acid (R08620, EC 4.2.1.170). Catalysed by 3-isopropylmalate/(R)-2-methylmalate dehydratase large subunit: DESME_05745, DESME_08110.
  Links 2-Oxo-5-methylthiopentanoic acid and Homomethionine. 2-Oxo-5-methylthiopentanoic acid + L-Amino acid <=> Homomethionine + 2-Oxo acid (R08622, EC 2.6.1.-). Catalysed by branched-chain amino acid aminotransferase: DESME_04195.
  2-(3'-Methylthio)propylmalic acid <=> 3-(3'-Methylthio)propylmalic acid (R08624, EC 4.2.1.170). Catalysed by 3-isopropylmalate/(R)-2-methylmalate dehydratase large subunit: DESME_05745, DESME_08110.
  Links 2-Oxo-6-methylthiohexanoic acid and Dihomomethionine. 2-Oxo-6-methylthiohexanoic acid + L-Amino acid <=> Dihomomethionine + 2-Oxo acid (R08626, EC 2.6.1.-). Catalysed by branched-chain amino acid aminotransferase: DESME_04195.
  2-(4'-Methylthio)butylmalic acid <=> 3-(4'-Methylthio)butylmalic acid (R08628, EC 4.2.1.170). Catalysed by 3-isopropylmalate/(R)-2-methylmalate dehydratase large subunit: DESME_05745, DESME_08110.
  2-(5'-Methylthio)pentylmalic acid <=> 3-(5'-Methylthio)pentylmalic acid (R08634, EC 4.2.1.170). Catalysed by 3-isopropylmalate/(R)-2-methylmalate dehydratase large subunit: DESME_05745, DESME_08110.
  2-(6'-Methylthio)hexylmalic acid <=> 3-(6'-Methylthio)hexylmalic acid (R08641, EC 4.2.1.170). Catalysed by 3-isopropylmalate/(R)-2-methylmalate dehydratase large subunit: DESME_05745, DESME_08110.
  2-(7'-Methylthio)heptylmalic acid <=> 3-(7'-Methylthio)heptylmalic acid (R08645, EC 4.2.1.170). Catalysed by 3-isopropylmalate/(R)-2-methylmalate dehydratase large subunit: DESME_05745, DESME_08110.

This pathway is 2-Oxocarboxylic acid metabolism - Desulfitobacterium metallireducens.
KEGG pathway dmt01210
Class: Pathway map

Modules complete in this genome:
  Valine/isoleucine biosynthesis, pyruvate => valine / 2-oxobutanoate => isoleucine (M00019)
  Ornithine biosynthesis, glutamate => ornithine (M00028)
  Citrate cycle, first carbon oxidation, oxaloacetate => 2-oxoglutarate (M00010)
  Leucine biosynthesis, 2-oxoisovalerate => 2-oxoisocaproate (M00432)
  Pyruvate oxidation, pyruvate => acetyl-CoA (M00307)
